1261068.4 (emmamglass/bacterialvaginosis_interactions): Nicotinate and nicotinamide metabolism
Organism: Gardnerella vaginalis JCP8151B
10 reactions and 13 genes.
The model file names no subsystems; reactions are grouped by the subsystem or pathway that their identifiers have in BiGG, VMH, KEGG or MetaCyc, so a group may be only a fragment of its pathway.
The model names genes by KEGG entries, such as bih:BIP78_1623. These are probably homologs, not this organism's own genes.

reaction | equation | compartment | EC | gene rule | PMID
Nicotinamide ribonucleotide phosphohydrolase | Nicotinamide ribonucleotide + H2O <=> Phosphate + N-Ribosylnicotinamide | cytosol | 3.1.3.5 | bih:BIP78_1623 | -
N-ribosylnicotinamide ribohydrolase | H2O + N-Ribosylnicotinamide => Nicotinamide + beta-D-Ribofuranose + H+ | cytosol | 3.2.2.-, 3.2.2.1 | gvh:HMPREF9231_1032 or bbv:HMPREF9228_1466 or gvg:HMPREF0421_21146 or gva:HMPREF0424_1044 | -
Nicotinamidase | H2O + Nicotinamide <=> NH3 + Niacin | cytosol | 3.5.1.19, 3.5.1.4 | tep:TepRe1_1603 | -
Nicotinate Phosphoribosyltransferase | PPi + Nicotinate ribonucleotide <=> PRPP + Niacin | cytosol | 2.4.2.11 | aaxa:NCTC10138_01451 or gvh:HMPREF9231_0401 | -
Atp:Nicotinamide-Nucleotide Adenylyltransferase, Nucleus | ATP + Nicotinamide ribonucleotide <=> NAD + PPi | cytosol | 2.7.7.1, 2.7.7.18 | gvg:HMPREF0421_20862 or mul:MUL_3692 | -
Nicotinamide-D-ribonucleotide amidohydrolase | H2O + Nicotinamide ribonucleotide <=> NH3 + Nicotinate ribonucleotide | cytosol | 3.5.1.42 | gvg:HMPREF0421_20869 | -
Nicotinate D-ribonucleotide phosphohydrolase | Nicotinate ribonucleotide + H2O => Nicotinate D-ribonucleoside + Phosphate | cytosol | 3.1.3.5 | bih:BIP78_1623 | -
Atp:Nicotinamide-Nucleotide Adenylyltransferase, Nucleus | ATP + Nicotinate ribonucleotide => Deamido-NAD + PPi | cytosol | 2.7.7.1, 2.7.7.18 | gvg:HMPREF0421_20862 or mul:MUL_3692 | -
Nad(+) Synthase (Glutamine-Hydrolysing) | H2O + ATP + L-Glutamine + Deamido-NAD => NAD + PPi + AMP + L-Glutamate + 2 H+ | cytosol | 6.3.5.1 | gvh:HMPREF9231_0920 | -
Rxnbwi-19.X | ATP + NAD <=> NADP + ADP + H+ | cytosol | 2.7.1.23 | gvg:HMPREF0421_20594 | -